Inorganic Ion Transport and Metabolism in Spiroplasma sabaudiense Ar-1343
Subsystem of KBase model GCF_000565215.1, a genome-scale metabolic model of Spiroplasma sabaudiense Ar-1343. It holds 5 reactions and 7 genes.
The model file names no subsystems; reactions are grouped by the subsystem or pathway that their identifiers have in BiGG, VMH, KEGG or MetaCyc, so a group may be only a fragment of its pathway.

1. Cadmium-translocating P-type ATPase, EC 3.6.3.3, 3.6.3.46, 3.A.3.-.-
   H2O [cytosol] + ATP [cytosol] + Cd2+ [cytosol] -> ADP [cytosol] + Phosphate [cytosol] + H+ [cytosol] + Cd2+ [extracellular space]
   Genes: SSABA_RS02460 and SSABA_RS02785 and SSABA_RS00290 and SSABA_RS02835

2. phosphate-transporting ATPase, EC 3.6.3.27, 3.A.1.7.-, 7.3.2.1
   H2O [cytosol] + ATP [cytosol] + Phosphate [extracellular space] <-> ADP [cytosol] + 2 Phosphate [cytosol] + H+ [cytosol]
   Genes: SSABA_RS03390 and SSABA_RS03400 and SSABA_RS03395

3. ATP phosphohydrolase (ferric-ion-transporting), EC 3.6.3.30, 7.2.2.e
   H2O [cytosol] + ATP [cytosol] + fe3 [extracellular space] -> ADP [cytosol] + Phosphate [cytosol] + H+ [cytosol] + fe3 [cytosol]

4. Mercury (Hg+2) ABC transporter
   H2O [cytosol] + ATP [cytosol] + Hg2+ [cytosol] -> ADP [cytosol] + Phosphate [cytosol] + H+ [cytosol] + Hg2+ [extracellular space]
   Genes: SSABA_RS02460 and SSABA_RS02785 and SSABA_RS00290 and SSABA_RS02835

5. Hydrogen sulfide oxidation
   Sulfate + H+ -> 2 O2 + H2S  (cytosol)

Genes: SSABA_RS02460, SSABA_RS02785, SSABA_RS00290, SSABA_RS02835, SSABA_RS03390, SSABA_RS03400, SSABA_RS03395